Valine, leucine and isoleucine degradation in Coprococcus eutactus 2 (metagenomic species pangenome msp_0042)
Subsystem of Gut microbiome atlas model msp_0042, a genome-scale metabolic model of Coprococcus eutactus 2 (metagenomic species pangenome msp_0042). It holds 9 reactions.
The model file names no subsystems; reactions are grouped by the subsystem or pathway that their identifiers have in BiGG, VMH, KEGG or MetaCyc, so a group may be only a fragment of its pathway.

1. Propanoyl-CoA:acetyl-CoA C-acyltransferase (rxn00676), EC 2.3.1.16
   CoA + 2-Methylacetoacetyl-CoA → Acetyl-CoA + Propionyl-CoA  (cytosol)

2. Propanoyl-CoA:carbon-dioxide ligase (ADP-forming) (rxn01355), EC 6.4.1.3
   ATP + Propionyl-CoA + H2CO3 → ADP + Phosphate + H+ + D-methylmalonyl-CoA  (cytosol)

3. L-Leucine:2-oxoglutarate aminotransferase (rxn00806), EC 2.6.1.42, 2.6.1.6, 2.6.1.67
   2-Oxoglutarate + L-Leucine ⇌ L-Glutamate + 4MOP  (cytosol)

4. L-Valine:2-oxoglutarate aminotransferase (rxn00903), EC 2.6.1.42, 2.6.1.6
   2-Oxoglutarate + L-Valine ⇌ L-Glutamate + 3-Methyl-2-oxobutanoate  (cytosol)

5. L-Isoleucine:2-oxoglutarate aminotransferase (rxn01575), EC 2.6.1.42
   2-Oxoglutarate + L-Isoleucine ⇌ L-Glutamate + 3MOP  (cytosol)

6. L-3-Amino-isobutanoate:2-oxoglutarate aminotransferase (rxn02926), EC 2.6.1.22
   2-Oxoglutarate + L-3-Amino-isobutyrate ⇌ L-Glutamate + 3-Oxo-2-methylpropanoate  (cytosol)

7. (S)-Methylmalonate semialdehyde:NAD+ oxidoreductase (rxn02729), EC 1.2.1.3
   H2O + NAD + 3-Oxo-2-methylpropanoate → NADH + 2 H+ + Methylmalonate  (cytosol)

8. 3-Methylbutanoyl-CoA:(acceptor) 2,3-oxidoreductase (rxn02866), EC 1.3.99.3, 1.3.99.10
   FADH2 + Dimethylacryloyl-CoA → FAD + Isovaleryl-CoA  (cytosol)

9. 3-Methylcrotonoyl-CoA:carbon-dioxide ligase (ADP-forming) (rxn02889), EC 6.4.1.4
   ATP + H2CO3 + Dimethylacryloyl-CoA ⇌ ADP + Phosphate + H+ + 3-Methylglutaconyl-CoA  (cytosol)